One subsystem of 2702.446 (emmamglass/bacterialvaginosis_interactions), a genome-scale metabolic model of Gardnerella vaginalis: 34 reactions and 34 genes.
The model file names no subsystems; reactions are grouped by the subsystem or pathway that their identifiers have in BiGG, VMH, KEGG or MetaCyc, so a group may be only a fragment of its pathway.
Identifiers like gva:HMPREF0424_0918 are KEGG genes, often of other species, which seem to stand in for this genome's matching genes.

- L-Glutamine + H2O + 2 ATP + H2CO3 → L-Glutamate + Carbamoylphosphate + 2 ADP + Phosphate + 2 H+ in the cytosol. CARBPSYN-RXN (EC 6.3.5.5), encoded by gva:HMPREF0424_0918 or gva:HMPREF0424_0917 or haxi:HAALTHF_04080n.
- L-Aspartate + Carbamoylphosphate → N-Carbamoyl-L-aspartate + Phosphate + H+ in the cytosol. ASPCARBTRANS-RXN (EC 2.1.3.2), encoded by gva:HMPREF0424_0927.
- H+ + N-Carbamoyl-L-aspartate ⇌ H2O + S-Dihydroorotate in the cytosol. Dihydroorotase (EC 3.5.2.3), encoded by gva:HMPREF0424_0926.
- S-Dihydroorotate + Chinone ⇌ Orotate + Quinol in the cytosol. (S)-dihydroorotate:quinone oxidoreductase (EC 1.3.5.2), encoded by gva:HMPREF0424_0305.
- Orotidylic acid + PPi + H+ ⇌ PRPP + Orotate in the cytosol. OPRT (EC 2.4.2.10), encoded by bla:BLA_0674 or gva:HMPREF0424_0921.
- Uracil + PRPP → UMP + PPi + H+ in the cytosol. UMP diphosphorylase (EC 2.4.2.9), encoded by gva:HMPREF0424_0079.
- ATP + H+ + UMP ⇌ ADP + UDP in the cytosol. Ump Kinase (EC 2.7.4.14, 2.7.4.22, 2.7.4.4), encoded by ske:Sked_19860 or gva:HMPREF0424_0807.
- H2O + UMP → Phosphate + Uridine in the cytosol. Rxnqt-4150 (EC 3.1.3.5), encoded by bana:BARAN1_0251.
- Uridine + Phosphate ⇌ Uracil + Ribose 1-phosphate in the cytosol. Uridine:Phosphate Alpha-D-Ribosyltransferase (EC 2.4.2.2, 2.4.2.3), encoded by psyt:DSAG12_03462.
- Deoxyuridine + Phosphate ⇌ deoxyribose-1-phosphate + Uracil in the cytosol. deoxyuridine:orthophosphate 2-deoxy-D-ribosyltransferase (EC 2.4.2.1, 2.4.2.23, 2.4.2.3), encoded by psyt:DSAG12_03462.
- NAD + S-Dihydroorotate ⇌ NADH + H+ + Orotate in the cytosol. (S)-Dihydroorotate:Nad+ Oxidoreductase (EC 1.3.1.14, 1.3.3.2), encoded by gva:HMPREF0424_0923.
- CMP + ATP + H+ ⇌ ADP + CDP in the cytosol. Cytidylate Kinase (EC 2.7.4.14, 2.7.4.25), encoded by ske:Sked_19860.
- CDP + trdrd ⇌ dCDP + H2O + trdox in the cytosol. 2'-Deoxycytidine diphosphate:oxidized-thioredoxin 2'-oxidoreductase (EC 1.17.4.1), encoded by gva:HMPREF0424_0176 or jpo:G7058_09485 or gva:HMPREF0424_0177 or kcr:Kcr_0134.
- dCMP + ATP + H+ ⇌ ADP + dCDP in the cytosol. Cytidylate Kinase (EC 2.7.4.14, 2.7.4.25), encoded by ske:Sked_19860.
- trdox + NADPH + H+ ⇌ trdrd + NADP in the cytosol. Thioredoxin Reductase (Nadph) (EC 1.6.4.5, 1.8.1.9), encoded by gva:HMPREF0424_0054 or myv:G155_14230 or sfu:Sfum_3874 or ffa:FFWV33_10370.
- UDP + trdrd ⇌ dUDP + H2O + trdox in the cytosol. 2'-Deoxyuridine 5'-diphosphate:oxidized-thioredoxin (EC 1.17.4.1), encoded by gva:HMPREF0424_0176 or jpo:G7058_09485 or gva:HMPREF0424_0177 or kcr:Kcr_0134.
- ATP + H+ + dUMP ⇌ ADP + dUDP in the cytosol. ATP:dUMP phosphotransferase (EC 2.7.4.4, 2.7.4.9), encoded by gva:HMPREF0424_1272.
- ATP + dUDP ⇌ ADP + dUTP in the cytosol. Atp:Dudp Phosphotransferase (EC 2.7.4.6), no gene assigned.
- dUTP + H2O → dUMP + PPi + 2 H+ in the cytosol. Dutp Pyrophosphatase (EC 3.6.1.19, 3.6.1.23), encoded by cst:CLOST_0588 or gva:HMPREF0424_0703 or gva:HMPREF0424_0340.
- H2O + dUMP → Phosphate + Deoxyuridine in the cytosol. 5'-Nucleotidase (Dump) (EC 3.1.3.5), encoded by bana:BARAN1_0251.
- 5-10-Methylenetetrahydrofolate + dUMP → dTMP + Dihydrofolate in the cytosol. 5,10-Methylenetetrahydrofolate:dUMP C-methyltransferase (EC 2.1.1.45), encoded by gva:HMPREF0424_0404.
- dTMP + ATP + H+ ⇌ dTDP + ADP in the cytosol. Thymidylate Kinase (EC 2.7.4.12, 2.7.4.13, 2.7.4.9), encoded by gva:HMPREF0424_1272.
- ATP + dTDP ⇌ TTP + ADP in the cytosol. Atp:Dtdp Phosphotransferase (EC 2.7.4.6), no gene assigned.
- H2O + dTMP → Thymidine + Phosphate in the cytosol. 5'-nucleotidase (dTMP) (EC 3.1.3.35, 3.1.3.5), encoded by bana:BARAN1_0251.
- dCTP + H2O + H+ ⇌ NH3 + dUTP in the cytosol. Dctp Deaminase (EC 3.5.4.13), encoded by gva:HMPREF0424_1348.
- Pseudouridine + ATP ⇌ Pseudouridine 5'-phosphate + ADP + H+ in the cytosol. ATP:pseudouridine 5'-phosphotransferase (EC 2.7.1.83), encoded by gva:HMPREF0424_0317.
- UppppU + H2O → UTP + H+ + UMP in the cytosol. P1,P4-Bis(5'-Uridyl)-Tetraphosphate Uridylohydrolase (EC 3.6.1.17), encoded by pas:Pars_2202.
- H2O + CTP + H+ ⇌ NH3 + UTP in the cytosol. CTP aminohydrolase (EC 3.5.4.13), encoded by gva:HMPREF0424_1348.
- H2O + ATP + L-Glutamine + UTP → ADP + Phosphate + L-Glutamate + CTP + 2 H+ in the cytosol. CTP synthase (EC 6.3.4.2), encoded by gva:HMPREF0424_0382.
- ATP + NH3 + UTP → ADP + Phosphate + CTP + 2 H+ in the cytosol. Utp:Ammonia Ligase (Adp-Forming) (EC 6.3.4.2), encoded by gva:HMPREF0424_0382.
- H+ + Orotidylic acid → CO2 + UMP in the cytosol. ODCase (EC 4.1.1.23), encoded by gva:HMPREF0424_0916 or gva:HMPREF0424_0925.
- H2O + dCMP → Deoxycytidine + Phosphate in the cytosol. 5'-Nucleotidase (Dcmp) (EC 3.1.3.-, 3.1.3.5), encoded by bana:BARAN1_0251.
- H2O + CMP → Cytidine + Phosphate in the cytosol. Cytidine-5'-Monophosphate Phosphohydrolase (EC 3.1.3.5, 3.1.3.91), encoded by bana:BARAN1_0251.
- H2O + CMP ⇌ Cytosine + alpha-D-Ribose 5-phosphate in the cytosol. Cytidine-5'-Monophosphate Phosphoribohydrolase (EC 3.2.2.10), encoded by xpo:XPG1_2741.

Genes: gva:HMPREF0424_0054, myv:G155_14230, sfu:Sfum_3874, ffa:FFWV33_10370, cst:CLOST_0588, gva:HMPREF0424_0703, gva:HMPREF0424_0340, gva:HMPREF0424_0918, gva:HMPREF0424_0917, haxi:HAALTHF_04080n, gva:HMPREF0424_0079, gva:HMPREF0424_0176, jpo:G7058_09485, gva:HMPREF0424_0177, kcr:Kcr_0134, ske:Sked_19860, gva:HMPREF0424_0807, gva:HMPREF0424_0305, bla:BLA_0674, gva:HMPREF0424_0921, gva:HMPREF0424_0923, gva:HMPREF0424_0317, psyt:DSAG12_03462, gva:HMPREF0424_0927, gva:HMPREF0424_1272, gva:HMPREF0424_1348, pas:Pars_2202, gva:HMPREF0424_0916, gva:HMPREF0424_0925, bana:BARAN1_0251, gva:HMPREF0424_0926, gva:HMPREF0424_0382, xpo:XPG1_2741, gva:HMPREF0424_0404

Subsystem: Pyrimidine metabolism